urea cycle in an organism or community that the file does not name
Subsystem of 378_genome (pavan-kumar-s/community_modelling), a genome-scale metabolic model of an organism or community that the file does not name. It holds 4 reactions and 5 genes.

1. Carbon-dioxide:ammonia ligase (ADP-forming,carbamate-phosphorylating), EC 6.3.4.16, 2.7.2.5
   CO2 + H2O + 2 ATP + NH3 → 3 H+ + 2 ADP + Phosphate + Carbamoylphosphate  (cytosol)
   Genes: NODE_1_295599_298775 or NODE_3_672322_675492

2. L-Citrulline:L-aspartate ligase (AMP-forming), EC 6.3.4.5
   ATP + L-Aspartate + Citrulline → 2 H+ + AMP + PPi + L-Argininosuccinate  (cytosol)
   Genes: NODE_1_1786498_1787661

3. 2-(Nomega-L-arginino)succinate arginine-lyase (fumarate-forming), EC 4.3.2.1
   L-Argininosuccinate ⇌ Fumarate + L-Arginine  (cytosol)
   Genes: NODE_3_344758_346089

4. L-Arginine amidinohydrolase, EC 3.5.3.1
   H2O + L-Arginine → Ornithine + Urea  (cytosol)
   Genes: NODE_2_333527_332661